One subsystem of EMBL GEMs Clostridium sartagoforme AAU1, a genome-scale metabolic model of Clostridium sartagoforme AAU1: 22 reactions and 22 genes.
The model file names no subsystems; reactions are grouped by the subsystem or pathway that their identifiers have in BiGG, VMH, KEGG or MetaCyc, so a group may be only a fragment of its pathway.

reaction | equation | compartment | EC | gene rule | PMID
Aspartate carbamoyltransferase | L-Aspartate + Carbamoyl phosphate -> N-Carbamoyl-L-aspartate + H+ + Phosphate | cytosol | 2.1.3.2 | WP_016208450.1 and WP_016208451.1 | -
Dihydroorotase | (S)-Dihydroorotate + H2O <-> N-Carbamoyl-L-aspartate + H+ | cytosol | 3.5.2.3 | WP_016208449.1 | -
CTP synthase (glutamine) | ATP + L-Glutamine + H2O + UTP -> ADP + CTP + L-Glutamate + 2 H+ + Phosphate | cytosol | 6.3.4.2 | WP_016208778.1 | -
Dihydroorotic acid (menaquinone-8) | (S)-Dihydroorotate + Menaquinone 8 -> Menaquinol 8 + Orotate | cytosol | - | WP_016208446.1 and WP_016208447.1 | -
Orotate phosphoribosyltransferase | Orotidine 5'-phosphate + Diphosphate <-> Orotate + 5-Phospho-alpha-D-ribose 1-diphosphate | cytosol | 2.4.2.10 | WP_016208486.1 | -
Glutamine phosphoribosyldiphosphate amidotransferase | L-Glutamine + H2O + 5-Phospho-alpha-D-ribose 1-diphosphate -> L-Glutamate + Diphosphate + 5-Phospho-beta-D-ribosylamine | cytosol | 2.4.2.14 | WP_040436645.1 | -
Phosphoribosylglycinamide synthase | ATP + Glycine + 5-Phospho-beta-D-ribosylamine <-> ADP + N1-(5-Phospho-D-ribosyl)glycinamide + H+ + Phosphate | cytosol | 6.3.4.13 | WP_016207029.1 | -
Phosphoribosylglycinamide formyltransferase | 10-Formyltetrahydrofolate + N1-(5-Phospho-D-ribosyl)glycinamide <-> N2-Formyl-N1-(5-phospho-D-ribosyl)glycinamide + H+ + 5,6,7,8-Tetrahydrofolate | cytosol | 2.1.2.2 | WP_016207031.1 | -
Phosphoribosylformylglycinamidine synthase | ATP + N2-Formyl-N1-(5-phospho-D-ribosyl)glycinamide + L-Glutamine + H2O -> ADP + 2-(Formamido)-N1-(5-phospho-D-ribosyl)acetamidine + L-Glutamate + H+ + Phosphate | cytosol | 6.3.5.3 | WP_016207036.1 | -
Phosphoribosylaminoimidazole synthase | ATP + 2-(Formamido)-N1-(5-phospho-D-ribosyl)acetamidine -> ADP + 5-amino-1-(5-phospho-D-ribosyl)imidazole + 2 H+ + Phosphate | cytosol | 6.3.3.1 | WP_016207032.1 | -
Phosphoribosylaminoimidazolecarboxamide formyltransferase | 10-Formyltetrahydrofolate + 5-Amino-1-(5-Phospho-D-ribosyl)imidazole-4-carboxamide <-> 5-Formamido-1-(5-phospho-D-ribosyl)imidazole-4-carboxamide + 5,6,7,8-Tetrahydrofolate | cytosol | 2.1.2.3 | WP_016207030.1 | -
IMP cyclohydrolase | H2O + IMP <-> 5-Formamido-1-(5-phospho-D-ribosyl)imidazole-4-carboxamide | cytosol | 3.5.4.10 | WP_016207030.1 | -
Orotidine-5'-phosphate decarboxylase | H+ + Orotidine 5'-phosphate -> CO2 + UMP | cytosol | 4.1.1.23 | WP_016208448.1 | -
Phosphoribosylaminoimidazolesuccinocarboxamide synthase | 5-amino-1-(5-phospho-D-ribosyl)imidazole-4-carboxylate + L-Aspartate + ATP -> (S)-2-[5-Amino-1-(5-phospho-D-ribosyl)imidazole-4-carboxamido]succinate + ADP + H+ + Phosphate | cytosol | 6.3.2.6 | WP_016207034.1 | -
Adenylosuccinate lyase | (S)-2-[5-Amino-1-(5-phospho-D-ribosyl)imidazole-4-carboxamido]succinate <-> 5-Amino-1-(5-Phospho-D-ribosyl)imidazole-4-carboxamide + Fumarate | cytosol | 4.3.2.2 | WP_016206309.1 | -
Adenylsuccinate lyase | N6-(1,2-Dicarboxyethyl)-AMP <-> AMP + Fumarate | cytosol | 4.3.2.2 | WP_016206309.1 | -
Adenylosuccinate synthase | L-Aspartate + GTP + IMP -> N6-(1,2-Dicarboxyethyl)-AMP + GDP + 2 H+ + Phosphate | cytosol | 6.3.4.4 | WP_016207925.1 | -
Guanylate kinase  GMPdATP | DATP + GMP <-> DADP + GDP | cytosol | 2.7.4.8 | WP_016206427.1 | -
GMP reductase | GMP + 2 H+ + NADPH -> IMP + NADP+ + Ammonium | cytosol | 1.7.1.7 | WP_016208972.1 | -
IMP dehydrogenase | H2O + IMP + NAD+ -> H+ + NADH + Xanthosine 5'-phosphate | cytosol | 1.1.1.205 | WP_016205711.1 | -
GMP synthase | ATP + Ammonium + Xanthosine 5'-phosphate -> AMP + GMP + 2 H+ + Diphosphate | cytosol | 6.3.5.2 | WP_016205707.1 | -
GMP synthase | ATP + L-Glutamine + H2O + Xanthosine 5'-phosphate -> AMP + L-Glutamate + GMP + 2 H+ + Diphosphate | cytosol | 6.3.5.2 | WP_016205707.1 or WP_016205710.1 | -

Subsystem: Purine and Pyrimidine Biosynthesis